Pathway: Lysine biosynthesis - Legionella pneumophila subsp. pneumophila ATCC 43290 (serogroup 12)
KEGG pathway lpe00300
Organism: Legionella pneumophila subsp. pneumophila ATCC 43290 (serogroup 12) (Prokaryotes > Bacteria > other Gammaproteobacteria > Legionella)
Genes are placed on KEGG's reference pathway by orthology. The organism may not use every step.
Class: Metabolism > Amino acid metabolism

[Lysine biosynthesis, succinyl-DAP pathway, aspartate => lysine (module M00016, complete in this genome)]
1) L-Aspartate => 4-Phospho-L-aspartate. ATP + L-Aspartate <=> ADP + 4-Phospho-L-aspartate (R00480, EC 2.7.2.4). Catalysed by bifunctional diaminopimelate decarboxylase / aspartate kinase: lp12_1750.
2) 4-Phospho-L-aspartate => L-Aspartate 4-semialdehyde. L-Aspartate 4-semialdehyde + Orthophosphate + NADP+ <=> 4-Phospho-L-aspartate + NADPH + H+ (R02291, EC 1.2.1.11). Catalysed by aspartate-semialdehyde dehydrogenase: lp12_2294.
3) L-Aspartate 4-semialdehyde => (2S,4S)-4-Hydroxy-2,3,4,5-tetrahydrodipicolinate. L-Aspartate 4-semialdehyde + Pyruvate <=> (2S,4S)-4-Hydroxy-2,3,4,5-tetrahydrodipicolinate + H2O (R10147, EC 4.3.3.7). Catalysed by 4-hydroxy-tetrahydrodipicolinate synthase: lp12_2306.
4) (2S,4S)-4-Hydroxy-2,3,4,5-tetrahydrodipicolinate => 2,3,4,5-Tetrahydrodipicolinate. 2,3,4,5-Tetrahydrodipicolinate + NAD+ + H2O <=> (2S,4S)-4-Hydroxy-2,3,4,5-tetrahydrodipicolinate + NADH + H+ (R04198, EC 1.17.1.8). Catalysed by 4-hydroxy-tetrahydrodipicolinate reductase: lp12_0132. Alternatively: 2,3,4,5-Tetrahydrodipicolinate + NADP+ + H2O <=> (2S,4S)-4-Hydroxy-2,3,4,5-tetrahydrodipicolinate + NADPH + H+ (R04199, EC 1.17.1.8). Catalysed by 4-hydroxy-tetrahydrodipicolinate reductase: lp12_0132.
5) 2,3,4,5-Tetrahydrodipicolinate => N-Succinyl-2-L-amino-6-oxoheptanedioate. Succinyl-CoA + 2,3,4,5-Tetrahydrodipicolinate + H2O <=> CoA + N-Succinyl-2-L-amino-6-oxoheptanedioate (R04365, EC 2.3.1.117). Catalysed by 2,3,4,5-tetrahydropyridine-2,6-dicarboxylate N-succinyltransferase: lp12_0909.
6) N-Succinyl-2-L-amino-6-oxoheptanedioate <=> N-Succinyl-LL-2,6-diaminoheptanedioate. N-Succinyl-LL-2,6-diaminoheptanedioate + 2-Oxoglutarate <=> N-Succinyl-2-L-amino-6-oxoheptanedioate + L-Glutamate (R04475, EC 2.6.1.17). Catalysed by acetylornithine/N-succinyldiaminopimelate aminotransferase: lp12_2960.
7) N-Succinyl-LL-2,6-diaminoheptanedioate => LL-2,6-Diaminoheptanedioate. N-Succinyl-LL-2,6-diaminoheptanedioate + H2O <=> Succinate + LL-2,6-Diaminoheptanedioate (R02734, EC 3.5.1.18). Catalysed by succinyl-diaminopimelate desuccinylase: lp12_0908.
8) LL-2,6-Diaminoheptanedioate <=> meso-2,6-Diaminoheptanedioate (R02735, EC 5.1.1.7). Catalysed by diaminopimelate epimerase: lp12_0367.
9) meso-2,6-Diaminoheptanedioate => L-Lysine. meso-2,6-Diaminoheptanedioate <=> L-Lysine + CO2 (R00451, EC 4.1.1.20). Catalysed by bifunctional diaminopimelate decarboxylase / aspartate kinase: lp12_1750.

[Further reactions]
- meso-2,6-Diaminoheptanedioate => UDP-N-acetylmuramoyl-L-alanyl-gamma-D-glutamyl-meso-2,6-diaminopimelate. ATP + UDP-N-acetylmuramoyl-L-alanyl-D-glutamate + meso-2,6-Diaminoheptanedioate <=> ADP + Orthophosphate + UDP-N-acetylmuramoyl-L-alanyl-gamma-D-glutamyl-meso-2,6-diaminopimelate (R02788, EC 6.3.2.13). Catalysed by UDP-N-acetylmuramoyl-L-alanyl-D-glutamate--2,6-diaminopimelate ligase: lp12_0939.
- UDP-N-acetylmuramoyl-L-alanyl-gamma-D-glutamyl-meso-2,6-diaminopimelate => UDP-N-acetylmuramoyl-L-alanyl-D-glutamyl-6-carboxy-L-lysyl-D-alanyl-D-alanine. ATP + UDP-N-acetylmuramoyl-L-alanyl-gamma-D-glutamyl-meso-2,6-diaminopimelate + D-Alanyl-D-alanine <=> ADP + Orthophosphate + UDP-N-acetylmuramoyl-L-alanyl-D-glutamyl-6-carboxy-L-lysyl-D-alanyl-D-alanine (R04617, EC 6.3.2.10). Catalysed by UDP-N-acetylmuramoyl-tripeptide--D-alanyl-D-alanine ligase: lp12_2611.

[Modules complete in this genome]
- Lysine biosynthesis, succinyl-DAP pathway, aspartate => lysine (M00016)
